Phosphatidylcholine Biosynthesis PC(22:1(13Z)/16:1(9Z)) (SMP0014828, PW015699)

Organism: Homo sapiens
Category: Metabolite Pathway / Metabolic

Reactions and transport
1. Ethanolamine + Adenosine triphosphate => Adenosine diphosphate + Hydrogen Ion + O-Phosphoethanolamine; enzyme: Choline kinase alpha (CHKA); EC 2.7.1.82
2. Cytidine triphosphate + O-Phosphoethanolamine => CDP-Ethanolamine + Pyrophosphate; enzyme: Ethanolamine-phosphate cytidylyltransferase (PCYT2); EC 2.7.7.14
3. CDP-Ethanolamine + DG(22:1(13Z)/16:1(9Z)/0:0) => Cytidine monophosphate + PE(22:1(13Z)/16:1(9Z)); enzyme: Choline/ethanolaminephosphotransferase 1 (CEPT1)
4. PE(22:1(13Z)/16:1(9Z)) + S-Adenosylmethionine => S-Adenosylhomocysteine + PE-NMe(22:1(13Z)/16:1(9Z)); enzyme: Phosphatidylethanolamine N-methyltransferase (PEMT)
5. PE-NMe(22:1(13Z)/16:1(9Z)) + S-Adenosylmethionine => S-Adenosylhomocysteine + PE-NMe2(22:1(13Z)/16:1(9Z)); enzyme: Phosphatidylethanolamine N-methyltransferase (PEMT); EC 2.1.1.71
6. PE-NMe2(22:1(13Z)/16:1(9Z)) + S-Adenosylmethionine => S-Adenosylhomocysteine + PC(22:1(13Z)/16:1(9Z)); enzyme: Phosphatidylethanolamine N-methyltransferase (PEMT); EC 2.1.1.71
7. Choline + Adenosine triphosphate => Adenosine diphosphate + Phosphorylcholine; enzyme: Choline kinase alpha (CHKA)
8. Cytidine triphosphate + Phosphorylcholine => CDP-Choline + Pyrophosphate; enzyme: Choline-phosphate cytidylyltransferase A (PCYT1A); EC 2.7.7.15
9. DG(22:1(13Z)/16:1(9Z)/0:0) + CDP-Choline => Cytidine monophosphate + PC(22:1(13Z)/16:1(9Z)) + Hydrogen Ion; enzyme: Choline/ethanolaminephosphotransferase 1 (CEPT1)
10. PS(22:1(13Z)/16:1(9Z)) => PE(22:1(13Z)/16:1(9Z)) + Carbon dioxide; enzyme: Phosphatidylserine decarboxylase proenzyme (PISD)

Proteins
Phosphatidylethanolamine N-methyltransferase (PEMT, Q9UBM1); Phosphatidylserine decarboxylase proenzyme (PISD, Q9UG56); Ethanolamine-phosphate cytidylyltransferase (PCYT2, Q99447); Choline/ethanolaminephosphotransferase 1 (CEPT1, Q9Y6K0); Choline kinase alpha (CHKA, P35790); Choline-phosphate cytidylyltransferase A (PCYT1A, P49585)

Metabolites
Adenosine diphosphate; Adenosine triphosphate; CDP-Choline; CDP-Ethanolamine; Carbon dioxide; Choline; Cytidine monophosphate; Cytidine triphosphate; DG(22:1(13Z)/16:1(9Z)/0:0); Ethanolamine; Hydrogen Ion; O-Phosphoethanolamine; PC(22:1(13Z)/16:1(9Z)); PE(22:1(13Z)/16:1(9Z)); PE-NMe(22:1(13Z)/16:1(9Z)); PE-NMe2(22:1(13Z)/16:1(9Z)); PS(22:1(13Z)/16:1(9Z)); Phosphorylcholine; Pyrophosphate; S-Adenosylhomocysteine; S-Adenosylmethionine

Summary
Phosphatidylcholines (PC) are a class of phospholipids that incorporate a phosphocholine headgroup into a diacylglycerol backbone. They are the most abundant phospholipid in eukaryotic cell membranes and has both structural and signalling roles. In eukaryotes, there exist two phosphatidylcholine biosynthesis pathways: the Kennedy pathway and the methylation pathway. The Kennedy pathway begins with the direct phosphorylation of free choline into phosphocholine followed by conversion into CDP-choline and subsequently phosphatidylcholine. It is the major synthesis route in animals. The methylation pathway involves the 3 successive methylations of phosphatidylethanolamine to form phosphatidylcholine. The first reaction of the Kennedy pathway involves the cytosol-localized enzyme choline/ethanolamine kinase catalyzing the conversion of choline into phosphocholine. Second, choline-phosphate cytidylyltransferase, localized to the endoplasmic reticulum membrane, catalyzes the conversion of phosphocholine to CDP-choline. Last, choline/ethanolaminephosphotransferase catalyzes phosphatidylcholine biosynthesis from CDP-choline. It requires either magnesium or manganese ions as cofactors. A parallel Kennedy pathway forms phosphatidylethanolamine from ethanolamine - the only difference being a different enzyme, ethanolamine-phosphate cytidylyltransferase, catalyzing the second step. Phosphatidylethanolamine is also synthesized from phosphatidylserine in the mitochondrial membrane by phosphatidylserine decarboxylase. Phosphatidylethanolamine funnels into the methylation pathway in which phosphatidylethanolamine N-methyltransferase (PEMT) then catalyzes three sequential N-methylation steps to convert phosphatidylethanolamine to phosphatidylcholine. PEMT uses S-adenosyl-L-methionine as a methyl donor.

References
PMID 19915674, PMID 22791820, PMID 10893425, PMID 24387990, PMID 24387991, PMID 7918629, PMID 9083101, PMID 14702039